One subsystem of SRR9274824.asm1 (Gibbons-Lab/2021_microbiome_course_data), a genome-scale metabolic model of an organism or community that the file does not name: 4 reactions and 3 genes.
The model file names no subsystems; reactions are grouped by the subsystem or pathway that their identifiers have in BiGG, VMH, KEGG or MetaCyc, so a group may be only a fragment of its pathway.

- Dehydroglycine + H2O + H+ -> Glyoxylate + Ammonium in the cytosol. Dehydroglycine Hydratase, spontaneous (no gene).
- Glyoxylate + H+ + NADH -> Glycolate + NAD+ in the cytosol. Glycolate dehydrogenase (NAD) (EC 1.1.1.26, 1.1.1.29, 1.1.1.79), encoded by k141_21_68 or k141_48_24.
- Glyoxylate + H+ + NADPH -> Glycolate + NADP+ in the cytosol. Glycolate dehydrogenase (NADP) (EC 1.1.1.79), encoded by k141_21_68.
- ATP + (R)-Glycerate -> 3-Phospho-D-glycerate + ADP + H+ in the cytosol. Glycerate kinase (EC 2.7.1.31), encoded by k141_28_95.

Subsystem: Glyoxylate Metabolism